iMOLT4 (opencobra/cobratoolbox): Purine Catabolism
Organism: Homo sapiens
7 reactions and 4 genes.

- H2O + H+ + Adenosine → Ammonium + Inosine in the cytosol. Adenosine deaminase (EC 3.5.4.4), encoded by ADA.
- phosphate + Inosine ⇌ Hypoxanthine + alpha-D-Ribose 1-phosphate in the cytosol. Purine-nucleoside phosphorylase (Inosine) (EC 2.4.2.1, 2.4.2.15), encoded by PNP.
- phosphate + Deoxyinosine ⇌ 2-Deoxy-D-ribose 1-phosphate + Hypoxanthine in the cytosol. Purine-nucleoside phosphorylase (Deoxyinosine) (EC 2.4.2.1, 2.4.2.4), encoded by PNP.
- phosphate + 2-deoxyadenosine ⇌ 2-Deoxy-D-ribose 1-phosphate + Adenine in the cytosol. Purine-nucleoside phosphorylase (Deoxyadenosine) (EC 2.4.2.1), encoded by PNP.
- phosphate + Deoxyguanosine ⇌ 2-Deoxy-D-ribose 1-phosphate + Guanine in the cytosol. Purine-nucleoside phosphorylase (Deoxyguanosine) (EC 2.4.2.1, 2.4.2.4), encoded by PNP.
- phosphate + Guanosine ⇌ Guanine + alpha-D-Ribose 1-phosphate in the cytosol. Purine-nucleoside phosphorylase (Guanosine) (EC 2.4.2.1, 2.4.2.15), encoded by PNP.
- H2O + IMP → phosphate + Inosine in the cytosol. 5'-nucleotidase (IMP) (EC 3.1.3.5, 3.1.3.99), encoded by (NT5C2) or (NT5C1B) or (NT5C1B).

Genes: ADA, NT5C2, NT5C1B, PNP